The Consensus Genome-Scale Metabolic Model of Yeast (hongzhonglu/digital_cell_course): Sphingolipid metabolism
Organism: Saccharomyces cerevisiae S288C
71 reactions and 5 genes.

reaction | equation | compartment | EC | gene rule | PMID
r_0596: IPS phospholipase C | H2O + mannosylinositol phosphorylceramide A (C24) → ceramide-1 (C24) + mannose-1D-myo-inositol 1-phosphate | endoplasmic reticulum | 3.1.4.- | ISC1 [YER019W] | 11006294, 18296751
r_0259: ceramide-1 hydroxylase (24C) | ceramide-1 (C24) + H+ + NADPH + oxygen → ceramide-2 (C24) + H2O + NADP(+) | endoplasmic reticulum | 1.-.-.- | SUR2 [YDR297W] | 18296751, 9368039
r_0267: ceramide-3 synthase (24C) | ceramide-2 (C24) + H+ + NADPH + oxygen → ceramide-3 (C24) + H2O + NADP(+) | endoplasmic reticulum | 1.-.-.- | SCS7 [YMR272C] | 18296751, 9368039
r_0269: ceramide-4 synthase (24C) | ceramide-3 (C24) + H+ + NADPH + oxygen → ceramide-4 (C24) + H2O + NADP(+) | endoplasmic reticulum | 1.-.-.- | SCS7 [YMR272C] | 18296751, 9368039
r_0260: ceramide-1 hydroxylase (24C) | ceramide-1 (C24) + H+ + NADPH + oxygen → ceramide-2' (C24) + H2O + NADP(+) | endoplasmic reticulum | 1.-.-.- | SCS7 [YMR272C] | 18296751, 9368039
r_0597: IPS phospholipase C | H2O + mannosylinositol phosphorylceramide A (C26) → ceramide-1 (C26) + mannose-1D-myo-inositol 1-phosphate | endoplasmic reticulum | 3.1.4.- | ISC1 [YER019W] | 11006294, 18296751
r_0261: ceramide-1 hydroxylase (26C) | ceramide-1 (C26) + H+ + NADPH + oxygen → ceramide-2 (C26) + H2O + NADP(+) | endoplasmic reticulum | 1.-.-.- | SUR2 [YDR297W] | 18296751, 9368039
r_0268: ceramide-3 synthase (26C) | ceramide-2 (C26) + H+ + NADPH + oxygen → ceramide-3 (C26) + H2O + NADP(+) | endoplasmic reticulum | 1.-.-.- | SCS7 [YMR272C] | 18296751, 9368039
r_0270: ceramide-4 synthase (26C) | ceramide-3 (C26) + H+ + NADPH + oxygen → ceramide-4 (C26) + H2O + NADP(+) | endoplasmic reticulum | 1.-.-.- | SCS7 [YMR272C] | 18296751, 9368039
r_0262: ceramide-1 hydroxylase (26C) | ceramide-1 (C26) + H+ + NADPH + oxygen → ceramide-2' (C26) + H2O + NADP(+) | endoplasmic reticulum | 1.-.-.- | SCS7 [YMR272C] | 18296751, 9368039
r_0598: IPS phospholipase C | H2O + mannosylinositol phosphorylceramide B' (C24) → ceramide-2' (C24) + mannose-1D-myo-inositol 1-phosphate | endoplasmic reticulum | 3.1.4.- | ISC1 [YER019W] | 11006294, 18296751
r_0599: IPS phospholipase C | H2O + mannosylinositol phosphorylceramide B' (C26) → ceramide-2' (C26) + mannose-1D-myo-inositol 1-phosphate | endoplasmic reticulum | 3.1.4.- | ISC1 [YER019W] | 11006294, 18296751
r_0600: IPS phospholipase C | H2O + mannosylinositol phosphorylceramide B (C24) → ceramide-2 (C24) + mannose-1D-myo-inositol 1-phosphate | endoplasmic reticulum | 3.1.4.- | ISC1 [YER019W] | 11006294, 18296751
r_0601: IPS phospholipase C | H2O + mannosylinositol phosphorylceramide B (C26) → ceramide-2 (C26) + mannose-1D-myo-inositol 1-phosphate | endoplasmic reticulum | 3.1.4.- | ISC1 [YER019W] | 11006294, 18296751
r_0602: IPS phospholipase C | H2O + mannosylinositol phosphorylceramide C (C24) → ceramide-3 (C24) + mannose-1D-myo-inositol 1-phosphate | endoplasmic reticulum | 3.1.4.- | ISC1 [YER019W] | 11006294, 18296751
r_0603: IPS phospholipase C | H2O + mannosylinositol phosphorylceramide C (C26) → ceramide-3 (C26) + mannose-1D-myo-inositol 1-phosphate | endoplasmic reticulum | 3.1.4.- | ISC1 [YER019W] | 11006294, 18296751
r_0604: IPS phospholipase C | H2O + mannosylinositol phosphorylceramide D (C24) → ceramide-4 (C24) + mannose-1D-myo-inositol 1-phosphate | endoplasmic reticulum | 3.1.4.- | ISC1 [YER019W] | 11006294, 18296751
r_0605: IPS phospholipase C | H2O + mannosylinositol phosphorylceramide D (C26) → ceramide-4 (C26) + mannose-1D-myo-inositol 1-phosphate | endoplasmic reticulum | 3.1.4.- | ISC1 [YER019W] | 11006294, 18296751
r_0606: IPS phospholipase C | H2O + inositol phosphomannosylinositol phosphoceramide A (C24) → ceramide-1 (C24) + mannose-(1D-myo-inositol 1-phosphate)2 | endoplasmic reticulum | 3.1.4.- | ISC1 [YER019W] | 11006294, 18296751
r_0607: IPS phospholipase C | H2O + inositol phosphomannosylinositol phosphoceramide A (C26) → ceramide-1 (C26) + mannose-(1D-myo-inositol 1-phosphate)2 | endoplasmic reticulum | 3.1.4.- | ISC1 [YER019W] | 11006294, 18296751
r_0608: IPS phospholipase C | H2O + inositol phosphomannosylinositol phosphoceramide B' (C24) → ceramide-2' (C24) + mannose-(1D-myo-inositol 1-phosphate)2 | endoplasmic reticulum | 3.1.4.- | ISC1 [YER019W] | 11006294, 18296751
r_0609: IPS phospholipase C | H2O + inositol phosphomannosylinositol phosphoceramide B' (C26) → ceramide-2' (C26) + mannose-(1D-myo-inositol 1-phosphate)2 | endoplasmic reticulum | 3.1.4.- | ISC1 [YER019W] | 11006294, 18296751
r_0610: IPS phospholipase C | H2O + inositol phosphomannosylinositol phosphoceramide B (C24) → ceramide-2 (C24) + mannose-(1D-myo-inositol 1-phosphate)2 | endoplasmic reticulum | 3.1.4.- | ISC1 [YER019W] | 11006294, 18296751
r_0611: IPS phospholipase C | H2O + inositol phosphomannosylinositol phosphoceramide B (C26) → ceramide-2 (C26) + mannose-(1D-myo-inositol 1-phosphate)2 | endoplasmic reticulum | 3.1.4.- | ISC1 [YER019W] | 11006294, 18296751
r_0612: IPS phospholipase C | H2O + inositol phosphomannosylinositol phosphoceramide C (C24) → ceramide-3 (C24) + mannose-(1D-myo-inositol 1-phosphate)2 | endoplasmic reticulum | 3.1.4.- | ISC1 [YER019W] | 11006294, 18296751
r_0613: IPS phospholipase C | H2O + inositol phosphomannosylinositol phosphoceramide C (C26) → ceramide-3 (C26) + mannose-(1D-myo-inositol 1-phosphate)2 | endoplasmic reticulum | 3.1.4.- | ISC1 [YER019W] | 11006294, 18296751
r_0614: IPS phospholipase C | H2O + inositol phosphomannosylinositol phosphoceramide D (C24) → ceramide-4 (C24) + mannose-(1D-myo-inositol 1-phosphate)2 | endoplasmic reticulum | 3.1.4.- | ISC1 [YER019W] | 11006294, 18296751
r_0615: IPS phospholipase C | H2O + inositol phosphomannosylinositol phosphoceramide D (C26) → ceramide-4 (C26) + mannose-(1D-myo-inositol 1-phosphate)2 | endoplasmic reticulum | 3.1.4.- | ISC1 [YER019W] | 11006294, 18296751
r_0616: IPS phospholipase C | H2O + inositol-P-ceramide A (C24) → 1D-myo-inositol 3-phosphate + ceramide-1 (C24) + 2 H+ | mitochondrion | 3.1.4.- | ISC1 [YER019W] | 17880915, 18296751
r_0617: IPS phospholipase C | H2O + inositol-P-ceramide A (C26) → 1D-myo-inositol 3-phosphate + ceramide-1 (C26) + 2 H+ | mitochondrion | 3.1.4.- | ISC1 [YER019W] | 17880915, 18296751
r_0618: IPS phospholipase C | H2O + inositol-P-ceramide B' (C24) → 1D-myo-inositol 3-phosphate + ceramide-2' (C24) + 2 H+ | mitochondrion | 3.1.4.- | ISC1 [YER019W] | 17880915, 18296751
r_0619: IPS phospholipase C | H2O + inositol-P-ceramide B' (C26) → 1D-myo-inositol 3-phosphate + ceramide-2' (C26) + 2 H+ | mitochondrion | 3.1.4.- | ISC1 [YER019W] | 17880915, 18296751
r_0620: IPS phospholipase C | H2O + inositol-P-ceramide B (C24) → 1D-myo-inositol 3-phosphate + ceramide-2 (C24) + 2 H+ | mitochondrion | 3.1.4.- | ISC1 [YER019W] | 17880915, 18296751
r_0621: IPS phospholipase C | H2O + inositol-P-ceramide B (C26) → 1D-myo-inositol 3-phosphate + ceramide-2 (C26) + 2 H+ | mitochondrion | 3.1.4.- | ISC1 [YER019W] | 17880915, 18296751
r_0622: IPS phospholipase C | H2O + inositol-P-ceramide C (C24) → 1D-myo-inositol 3-phosphate + ceramide-3 (C24) + 2 H+ | mitochondrion | 3.1.4.- | ISC1 [YER019W] | 17880915, 18296751
r_0623: IPS phospholipase C | H2O + inositol-P-ceramide C (C26) → 1D-myo-inositol 3-phosphate + ceramide-3 (C26) + 2 H+ | mitochondrion | 3.1.4.- | ISC1 [YER019W] | 17880915, 18296751
r_0624: IPS phospholipase C | H2O + inositol-P-ceramide D (C24) → 1D-myo-inositol 3-phosphate + ceramide-4 (C24) + 2 H+ | mitochondrion | 3.1.4.- | ISC1 [YER019W] | 17880915, 18296751
r_0625: IPS phospholipase C | H2O + inositol-P-ceramide D (C26) → 1D-myo-inositol 3-phosphate + ceramide-4 (C26) + 2 H+ | mitochondrion | 3.1.4.- | ISC1 [YER019W] | 17880915, 18296751
r_0626: IPS phospholipase C | H2O + mannosylinositol phosphorylceramide A (C24) → ceramide-1 (C24) + mannose-1D-myo-inositol 1-phosphate | mitochondrion | 3.1.4.- | ISC1 [YER019W] | 17880915, 18296751
r_0627: IPS phospholipase C | H2O + mannosylinositol phosphorylceramide A (C26) → ceramide-1 (C26) + mannose-1D-myo-inositol 1-phosphate | mitochondrion | 3.1.4.- | ISC1 [YER019W] | 17880915, 18296751
r_0628: IPS phospholipase C | H2O + mannosylinositol phosphorylceramide B' (C24) → ceramide-2' (C24) + mannose-1D-myo-inositol 1-phosphate | mitochondrion | 3.1.4.- | ISC1 [YER019W] | 17880915, 18296751
r_0629: IPS phospholipase C | H2O + mannosylinositol phosphorylceramide B' (C26) → ceramide-2' (C26) + mannose-1D-myo-inositol 1-phosphate | mitochondrion | 3.1.4.- | ISC1 [YER019W] | 17880915, 18296751
r_0630: IPS phospholipase C | H2O + mannosylinositol phosphorylceramide B (C24) → ceramide-2 (C24) + mannose-1D-myo-inositol 1-phosphate | mitochondrion | 3.1.4.- | ISC1 [YER019W] | 17880915, 18296751
r_0631: IPS phospholipase C | H2O + mannosylinositol phosphorylceramide B (C26) → ceramide-2 (C26) + mannose-1D-myo-inositol 1-phosphate | mitochondrion | 3.1.4.- | ISC1 [YER019W] | 17880915, 18296751
r_0632: IPS phospholipase C | H2O + mannosylinositol phosphorylceramide C (C24) → ceramide-3 (C24) + mannose-1D-myo-inositol 1-phosphate | mitochondrion | 3.1.4.- | ISC1 [YER019W] | 17880915, 18296751
r_0633: IPS phospholipase C | H2O + mannosylinositol phosphorylceramide C (C26) → ceramide-3 (C26) + mannose-1D-myo-inositol 1-phosphate | mitochondrion | 3.1.4.- | ISC1 [YER019W] | 17880915, 18296751
r_0634: IPS phospholipase C | H2O + mannosylinositol phosphorylceramide D (C24) → ceramide-4 (C24) + mannose-1D-myo-inositol 1-phosphate | mitochondrion | 3.1.4.- | ISC1 [YER019W] | 17880915, 18296751
r_0635: IPS phospholipase C | H2O + mannosylinositol phosphorylceramide D (C26) → ceramide-4 (C26) + mannose-1D-myo-inositol 1-phosphate | mitochondrion | 3.1.4.- | ISC1 [YER019W] | 17880915, 18296751
r_0636: IPS phospholipase C | H2O + inositol phosphomannosylinositol phosphoceramide A (C24) → ceramide-1 (C24) + mannose-(1D-myo-inositol 1-phosphate)2 | mitochondrion | 3.1.4.- | ISC1 [YER019W] | 17880915, 18296751
r_0637: IPS phospholipase C | H2O + inositol phosphomannosylinositol phosphoceramide A (C26) → ceramide-1 (C26) + mannose-(1D-myo-inositol 1-phosphate)2 | mitochondrion | 3.1.4.- | ISC1 [YER019W] | 17880915, 18296751
r_0638: IPS phospholipase C | H2O + inositol phosphomannosylinositol phosphoceramide B' (C24) → ceramide-2' (C24) + mannose-(1D-myo-inositol 1-phosphate)2 | mitochondrion | 3.1.4.- | ISC1 [YER019W] | 17880915, 18296751
r_0639: IPS phospholipase C | H2O + inositol phosphomannosylinositol phosphoceramide B' (C26) → ceramide-2' (C26) + mannose-(1D-myo-inositol 1-phosphate)2 | mitochondrion | 3.1.4.- | ISC1 [YER019W] | 17880915, 18296751
r_0640: IPS phospholipase C | H2O + inositol phosphomannosylinositol phosphoceramide B (C24) → ceramide-2 (C24) + mannose-(1D-myo-inositol 1-phosphate)2 | mitochondrion | 3.1.4.- | ISC1 [YER019W] | 17880915, 18296751
r_0641: IPS phospholipase C | H2O + inositol phosphomannosylinositol phosphoceramide B (C26) → ceramide-2 (C26) + mannose-(1D-myo-inositol 1-phosphate)2 | mitochondrion | 3.1.4.- | ISC1 [YER019W] | 17880915, 18296751
r_0642: IPS phospholipase C | H2O + inositol phosphomannosylinositol phosphoceramide C (C24) → ceramide-3 (C24) + mannose-(1D-myo-inositol 1-phosphate)2 | mitochondrion | 3.1.4.- | ISC1 [YER019W] | 17880915, 18296751
r_0643: IPS phospholipase C | H2O + inositol phosphomannosylinositol phosphoceramide C (C26) → ceramide-3 (C26) + mannose-(1D-myo-inositol 1-phosphate)2 | mitochondrion | 3.1.4.- | ISC1 [YER019W] | 17880915, 18296751
r_0644: IPS phospholipase C | H2O + inositol phosphomannosylinositol phosphoceramide D (C24) → ceramide-4 (C24) + mannose-(1D-myo-inositol 1-phosphate)2 | mitochondrion | 3.1.4.- | ISC1 [YER019W] | 17880915, 18296751
r_0645: IPS phospholipase C | H2O + inositol phosphomannosylinositol phosphoceramide D (C26) → ceramide-4 (C26) + mannose-(1D-myo-inositol 1-phosphate)2 | mitochondrion | 3.1.4.- | ISC1 [YER019W] | 17880915, 18296751
r_0646: IPS phospholipase C | H2O + inositol-P-ceramide A (C24) → 1D-myo-inositol 1-phosphate + ceramide-1 (C24) + 2 H+ | endoplasmic reticulum | 3.1.4.- | ISC1 [YER019W] | 11006294, 18296751
r_0647: IPS phospholipase C | H2O + inositol-P-ceramide A (C26) → 1D-myo-inositol 1-phosphate + ceramide-1 (C26) + 2 H+ | endoplasmic reticulum | 3.1.4.- | ISC1 [YER019W] | 11006294, 18296751
r_0648: IPS phospholipase C | H2O + inositol-P-ceramide B' (C24) → 1D-myo-inositol 1-phosphate + ceramide-2' (C24) + 2 H+ | endoplasmic reticulum | 3.1.4.- | ISC1 [YER019W] | 11006294, 18296751
r_0649: IPS phospholipase C | H2O + inositol-P-ceramide B' (C26) → 1D-myo-inositol 1-phosphate + ceramide-2' (C26) + 2 H+ | endoplasmic reticulum | 3.1.4.- | ISC1 [YER019W] | 11006294, 18296751
r_0650: IPS phospholipase C | H2O + inositol-P-ceramide B (C24) → 1D-myo-inositol 1-phosphate + ceramide-2 (C24) + 2 H+ | endoplasmic reticulum | 3.1.4.- | ISC1 [YER019W] | 11006294, 18296751
r_0651: IPS phospholipase C | H2O + inositol-P-ceramide B (C26) → 1D-myo-inositol 1-phosphate + ceramide-2 (C26) + 2 H+ | endoplasmic reticulum | 3.1.4.- | ISC1 [YER019W] | 11006294, 18296751
r_0652: IPS phospholipase C | H2O + inositol-P-ceramide C (C24) → 1D-myo-inositol 1-phosphate + ceramide-3 (C24) + 2 H+ | endoplasmic reticulum | 3.1.4.- | ISC1 [YER019W] | 11006294, 18296751
r_0653: IPS phospholipase C | H2O + inositol-P-ceramide C (C26) → 1D-myo-inositol 1-phosphate + ceramide-3 (C26) + 2 H+ | endoplasmic reticulum | 3.1.4.- | ISC1 [YER019W] | 11006294, 18296751
r_0654: IPS phospholipase C | H2O + inositol-P-ceramide D (C24) → 1D-myo-inositol 1-phosphate + ceramide-4 (C24) + 2 H+ | endoplasmic reticulum | 3.1.4.- | ISC1 [YER019W] | 11006294, 18296751
r_0655: IPS phospholipase C | H2O + inositol-P-ceramide D (C26) → 1D-myo-inositol 1-phosphate + ceramide-4 (C26) + 2 H+ | endoplasmic reticulum | 3.1.4.- | ISC1 [YER019W] | 11006294, 18296751
r_1004: sphingoid base-phosphate phosphatase (phytosphingosine 1-phosphate) | H2O + phytosphingosine 1-phosphate → phosphate + phytosphingosine | endoplasmic reticulum | 3.1.3.- | LCB3 [YJL134W] or YSR3 [YKR053C] | 18296751, 9353337, 9419344
r_1005: sphingoid base-phosphate phosphatase (sphinganine 1-phosphatase) | H2O + sphinganine 1-phosphate → phosphate + sphinganine | endoplasmic reticulum | 3.1.3.- | LCB3 [YJL134W] or YSR3 [YKR053C] | 18296751, 9353337, 9419344
r_0922: phytosphingosine synthesis | H+ + NADPH + oxygen + sphinganine → H2O + NADP(+) + phytosphingosine | endoplasmic reticulum | 1.-.-.- | SUR2 [YDR297W] | 18296751, 9368039

Genes: SUR2, SCS7, ISC1, LCB3, YSR3